# One carbon pool by folate - Erysipelothrix sp. Poltava
KEGG pathway erv00670
Organism: Erysipelothrix sp. Poltava (Prokaryotes > Bacteria > other Bacillota > Erysipelothrix)
Derived from the reference map by orthology, which does not show that the pathway is active here.
Only part of this genome's gene assignments is listed here.
Class: Metabolism > Metabolism of cofactors and vitamins

Genes
  lpdA (MX850_11865): dihydrolipoyl dehydrogenase [K00382; EC 1.8.1.4]
